A KEGG organism pathway
Organism: Campylobacter lari RM16701 (Prokaryotes > Bacteria > Campylobacterota > Campylobacter)
Projected from a reference pathway through KEGG orthologs, so not all of it need apply to this organism.

## Reaction sequence 1 (genes listed for only part of it)
1) L-Aspartate => 4-Phospho-L-aspartate. ATP + L-Aspartate <=> ADP + 4-Phospho-L-aspartate (R00480, EC 2.7.2.4). Catalysed by aspartate kinase: lysC (UPTC16701_0675).
2) 4-Phospho-L-aspartate => L-Aspartate 4-semialdehyde. L-Aspartate 4-semialdehyde + Orthophosphate + NADP+ <=> 4-Phospho-L-aspartate + NADPH + H+ (R02291, EC 1.2.1.11). Catalysed by aspartate-semialdehyde dehydrogenase: asd (UPTC16701_0524).
3) L-Aspartate 4-semialdehyde => (2S,4S)-4-Hydroxy-2,3,4,5-tetrahydrodipicolinate. L-Aspartate 4-semialdehyde + Pyruvate <=> (2S,4S)-4-Hydroxy-2,3,4,5-tetrahydrodipicolinate + H2O (R10147, EC 4.3.3.7). Catalysed by 4-hydroxy-tetrahydrodipicolinate synthase: dapA (UPTC16701_0628).
4) (2S,4S)-4-Hydroxy-2,3,4,5-tetrahydrodipicolinate => 2,3,4,5-Tetrahydrodipicolinate. 2,3,4,5-Tetrahydrodipicolinate + NAD+ + H2O <=> (2S,4S)-4-Hydroxy-2,3,4,5-tetrahydrodipicolinate + NADH + H+ (R04198, EC 1.17.1.8). Catalysed by 4-hydroxy-tetrahydrodipicolinate reductase: dapB (UPTC16701_1380). Alternatively: 2,3,4,5-Tetrahydrodipicolinate + NADP+ + H2O <=> (2S,4S)-4-Hydroxy-2,3,4,5-tetrahydrodipicolinate + NADPH + H+ (R04199, EC 1.17.1.8). Catalysed by 4-hydroxy-tetrahydrodipicolinate reductase: dapB.
5) 2,3,4,5-Tetrahydrodipicolinate => N-Succinyl-2-L-amino-6-oxoheptanedioate. Succinyl-CoA + 2,3,4,5-Tetrahydrodipicolinate + H2O <=> CoA + N-Succinyl-2-L-amino-6-oxoheptanedioate (R04365, EC 2.3.1.117). Catalysed by 2,3,4,5-tetrahydropyridine-2,6-dicarboxylate N-succinyltransferase: dapD (UPTC16701_0254).
6) N-Succinyl-2-L-amino-6-oxoheptanedioate <=> N-Succinyl-LL-2,6-diaminoheptanedioate. Reaction R04475. No gene is listed for this step.
7) N-Succinyl-LL-2,6-diaminoheptanedioate => LL-2,6-Diaminoheptanedioate. N-Succinyl-LL-2,6-diaminoheptanedioate + H2O <=> Succinate + LL-2,6-Diaminoheptanedioate (R02734, EC 3.5.1.18). Catalysed by succinyl-diaminopimelate desuccinylase: dapE (UPTC16701_1125).
8) LL-2,6-Diaminoheptanedioate <=> meso-2,6-Diaminoheptanedioate (R02735, EC 5.1.1.7). Catalysed by diaminopimelate epimerase: dapF (UPTC16701_0063).
9) meso-2,6-Diaminoheptanedioate => L-Lysine. meso-2,6-Diaminoheptanedioate <=> L-Lysine + CO2 (R00451, EC 4.1.1.20). Catalysed by diaminopimelate decarboxylase: lysA (UPTC16701_1329).

## Further reactions
meso-2,6-Diaminoheptanedioate => UDP-N-acetylmuramoyl-L-alanyl-gamma-D-glutamyl-meso-2,6-diaminopimelate. ATP + UDP-N-acetylmuramoyl-L-alanyl-D-glutamate + meso-2,6-Diaminoheptanedioate <=> ADP + Orthophosphate + UDP-N-acetylmuramoyl-L-alanyl-gamma-D-glutamyl-meso-2,6-diaminopimelate (R02788, EC 6.3.2.13). Catalysed by UDP-N-acetylmuramoyl-L-alanyl-D-glutamate--2,6-diaminopimelate ligase: murE (UPTC16701_0119).
UDP-N-acetylmuramoyl-L-alanyl-gamma-D-glutamyl-meso-2,6-diaminopimelate => UDP-N-acetylmuramoyl-L-alanyl-D-glutamyl-6-carboxy-L-lysyl-D-alanyl-D-alanine. ATP + UDP-N-acetylmuramoyl-L-alanyl-gamma-D-glutamyl-meso-2,6-diaminopimelate + D-Alanyl-D-alanine <=> ADP + Orthophosphate + UDP-N-acetylmuramoyl-L-alanyl-D-glutamyl-6-carboxy-L-lysyl-D-alanyl-D-alanine (R04617, EC 6.3.2.10). Catalysed by UDP-N-acetylmuramoyl-tripeptide--D-alanyl-D-alanine ligase: murF (UPTC16701_0639).
L-Homoserine <=> L-Aspartate 4-semialdehyde. L-Homoserine + NAD+ <=> L-Aspartate 4-semialdehyde + NADH + H+ (R01773, EC 1.1.1.3). Catalysed by homoserine dehydrogenase: hom (UPTC16701_1385).
L-Homoserine <=> L-Aspartate 4-semialdehyde. L-Homoserine + NADP+ <=> L-Aspartate 4-semialdehyde + NADPH + H+ (R01775, EC 1.1.1.3). Catalysed by homoserine dehydrogenase: hom.

This pathway is Lysine biosynthesis - Campylobacter lari RM16701.
KEGG pathway clr00300
Class: Metabolism > Amino acid metabolism
